One subsystem of Pichia pastoris genome-scale metabolic model (pkocabas80/iPichia2), a genome-scale metabolic model of Komagataella pastoris: 4 reactions and 3 genes.

- ATP + dihydroxyacetone => h+ + ADP + dihydroxyacetone phosphate in the cytosol. Dihydroxyacetone kinase (EC 2.7.1.29), encoded by PAS_chr3_0841. Closed in the default model.
- d-xylulose 5-phosphate + d-erythrose 4-phosphate => glyceraldehyde 3-phosphate + d-fructose 6-phosphate in the peroxisome. transketolase (EC 2.2.1.1), encoded by PAS_chr1-4_0150. Closed in the default model.
- H2O + sedoheptulose 1,7-bisphosphate => phosphate + sedoheptulose 7-phosphate in the peroxisome. Sedoheptulose bisphosphatase (EC 3.1.3.37), encoded by PAS_chr2-2_0177. Closed in the default model.
- d-xylulose 5-phosphate + alpha-d-ribose 5-phosphate => glyceraldehyde 3-phosphate + sedoheptulose 7-phosphate in the peroxisome. transketolase (EC 2.2.1.1), encoded by PAS_chr1-4_0150. Closed in the default model.

Subsystem: Methanol Metabolism